Lipoic acid metabolism in Chlamydia trachomatis serovar A (strain A2497)
Subsystem of Path2Models BMID000000142822, a genome-scale metabolic model of Chlamydia trachomatis serovar A (strain A2497). It holds 4 reactions and 5 genes.
The model assigns no subsystems; reactions are grouped by the KEGG pathway of their KEGG reaction, so a group may be only a fragment of its pathway. Arrows are two-way because the pipeline did not curate directions.

- 2 5'-deoxyadenosine + 2 L-methionine zwitterion + Lipoyl-[acp] <=> 2 S-adenosyl-L-methionine + 2 a sulfur acceptor + octanoyl-[acyl-carrier protein] in the intracellular. octanoyl-[acp]:sulfur sulfurtransferase (EC 2.8.1.8), encoded by CTO_0608.
- 2 5'-deoxyadenosine + 2 L-methionine zwitterion + a [lipoyl-carrier protein] N6-lipoyl-L-lysine <=> 2 S-adenosyl-L-methionine + Protein N6-(octanoyl)lysine + 2 a sulfur acceptor in the intracellular. protein N6-(octanoyl)lysine:sulfur sulfurtransferase (EC 2.8.1.8), encoded by CTO_0608.
- AMP + a [lipoyl-carrier protein] N6-lipoyl-L-lysine <=> lipoyl-AMP(1-) + apoprotein in the intracellular. R07771 (EC 2.7.7.63), encoded by CTO_0307 or CTO_0547.
- H(+) + lipoate + ATP <=> diphosphate(3-) + lipoyl-AMP(1-) in the intracellular. ATP:lipoate adenylyltransferase (EC 2.7.7.63), encoded by CTO_0307 or CTO_0547 or MetaCyc_GJU4_299_MONOMER or MetaCyc_GJU4_530_MONOMER.